Model Exported from COBRA Toolbox (emilpaulitz/PCM): Fructose and mannose metabolism
Organism: an organism or community that the file does not name
10 reactions and 28 genes.

1. D-glyceraldehyde-3-phosphate aldose-ketose-isomerase, EC 5.3.1.1
   Glyceraldehyde 3-phosphate ⇌ Dihydroxyacetone phosphate  (chloroplast)
   Genes: GH714_030890 or GH714_031114 or lcl_JAAGAX010000002.1_prot_KAF2322796.1_1467

2. D-fructose 1-phosphate D-glyceraldehyde-3-phosphate-lyase, EC 4.1.2.13
   D-Fructose 1-phosphate ⇌ 2 H+, proton + Dihydroxyacetone phosphate + D-Glyceraldehyde  (chloroplast)
   Genes: GH714_031046 or GH714_031099 or GH714_041138 or lcl_JAAGAX010000002.1_prot_KAF2322813.1_1499 or lcl_JAAGAX010000002.1_prot_KAF2322822.1_1508 or lcl_JAAGAX010000004.1_prot_KAF2317823.1_67

3. ATP:D-fructose-6-phosphate 1-phosphotransferase, EC 2.7.1.11
   Adenosine 5-triphosphate + H+, proton + D-Fructose 6-phosphate → Adenosine 5-diphosphate + Fructose 1,6-bisphosphate  (chloroplast)
   Genes: lcl_JAAGAX010000002.1_prot_KAF2322138.1_176

4. GDP-L-fucose:NADP+ 4-oxidoreductase (3,5-epimerizing), EC 1.1.1.271
   Nicotinamide adenine dinucleotide phosphate - reduced + H+, proton + GDP-4-dehydro-6-deoxy-D-mannose → Nicotinamide adenine dinucleotide phosphate + GDP-L-fucose  (chloroplast)
   Genes: lcl_JAAGAX010000003.1_prot_KAF2320794.1_1203
   Note: Imported from aragem model, gpr from Uniprot

5. ATP:L-fucose 1-phosphotransferase, EC 2.7.1.52
   Adenosine 5-triphosphate + H+, proton + L-Fucose → Adenosine 5-diphosphate + L-Fucose 1-phosphate  (chloroplast)
   Genes: Potri.002G174800 or Potri.014G101400
   Note: Evidence and GPR from Uniprot or BRENDA

6. GDP:D-mannose-1-phosphate guanylyltransferase, EC 2.7.7.22
   Guanosine diphosphate + H+, proton + D-Mannose 1-phosphate → Orthophosphate + GDP-mannose  (chloroplast)
   Genes: Potri.008G060100 or Potri.010G198800 or Potri.008G006700 or Potri.006G090300 or Potri.001G355600 or Potri.011G087200 or Potri.017G126100
   Note: Evidence and GPR from Uniprot or BRENDA

7. GDP-alpha-D-mannose 4,6-hydro-lyase (GDP-4-dehydro-alpha-D-rhamnose-forming);, EC 4.2.1.47
   GDP-mannose → H2O, water + GDP-4-dehydro-6-deoxy-D-mannose  (chloroplast)
   Genes: Potri.005G116200 or Potri.007G013900
   Note: Evidence and GPR from Uniprot or BRENDA

8. ATP:D-fructose-6-phosphate 2-phosphotransferase, EC 2.7.1.105
   Adenosine 5-triphosphate + H+, proton + D-Fructose 6-phosphate → Adenosine 5-diphosphate + beta-D-Fructose 2,6-bisphosphate  (chloroplast)
   Genes: Potri.014G145900 or Potri.005G037900 or Potri.001G279100 or Potri.009G073800
   Note: Evidence and GPR from Uniprot or BRENDA

9. D-mannose-6-phosphate aldose-ketose-isomerase, EC 5.3.1.8
   2 H+, proton + D-Mannose 6-phosphate → D-Fructose 6-phosphate  (chloroplast)
   Genes: Potri.004G099100 or Potri.017G115500
   Note: Evidence and GPR from Uniprot or BRENDA

10. D-glucitol:NADP+ 1-oxidoreductase, EC 1.1.1.21
   Nicotinamide adenine dinucleotide phosphate + D-Sorbitol → Nicotinamide adenine dinucleotide phosphate - reduced + H+, proton + alpha-D-Glucose  (chloroplast)
   Genes: unknown gene
   Note: Evidence and GPR from Uniprot or BRENDA